One subsystem of Lactobacillus sharpeae JCM 1186 = DSM 20505 (Tjmoutinho/Lactobacillus), a genome-scale metabolic model of Lacticaseibacillus sharpeae JCM 1186 = DSM 20505: 3 reactions and 2 genes.
The model file names no subsystems; reactions are grouped by the subsystem or pathway that their identifiers have in BiGG, VMH, KEGG or MetaCyc, so a group may be only a fragment of its pathway.

- ATP + CoA + Palmitate => PPi + AMP + H+ + Palmitoyl-CoA in the cytosol. Palmitate:CoA ligase (AMP-forming) (EC 6.2.1.3), encoded by 1291052_._5_._peg_._514 or 1291052_._5_._peg_._989.
- ocdca + ACP => H2O + Octadecanoyl-ACP in the cytosol. fatty-acyl-ACP hydrolase (EC 3.1.2.14), no gene assigned.
- CoA + CO2 + Acetoacetyl-ACP => Acetyl-CoA + Malonyl-acyl-carrierprotein- in the cytosol. FabH (EC 2.3.1.180), no gene assigned.

Genes: 1291052_._5_._peg_._514, 1291052_._5_._peg_._989

Subsystem: Fatty acid biosynthesis